SRR9206510.asm1 (Gibbons-Lab/2021_microbiome_course_data): Nitrogen metabolism
Organism: an organism or community that the file does not name
14 reactions and 11 genes.
The model file names no subsystems; reactions are grouped by the subsystem or pathway that their identifiers have in BiGG, VMH, KEGG or MetaCyc, so a group may be only a fragment of its pathway.

- Agmatine + H2O → N-Carbamoylputrescine + Ammonium in the cytosol. Agmatine deaminase (EC 3.5.3.12), encoded by k141_11_10.
- N-Carbamoylputrescine + 2 H2O + H+ → Bicarbonate + Ammonium + Putrescine in the cytosol. N-carbamoylputrescine amidohydrolase, encoded by k141_11_9.
- Allantoin + H2O → Allantoate + H+ in the cytosol. Allantoinase (EC 3.5.2.5), encoded by k141_148_4 or k141_94_42.
- CO2 + 5,10-Methylenetetrahydrofolate + NADH + Ammonium → Glycine + NAD+ + 5,6,7,8-Tetrahydrofolate in the cytosol. Glycine cleavage system, cytosol (EC 1.4.4.2, 1.8.1.4, 2.1.2.10), encoded by k141_127_41.
- H+ + NADH + 2 Nitric oxide → H2O + Nitrous oxide + NAD+ in the cytosol. NADH:flavorubredoxin oxidoreductase (EC 1.7.1.14), encoded by k141_71_60.
- H+ + Nitrous oxide + NADH → H2O + Nitrogen + NAD+ in the cytosol. Nitrous oxide reductase (nadh) (EC 1.7.99.6), encoded by k141_29_12.
- 5 H+ + 3 NADPH + Nitrite → 2 H2O + 3 NADP+ + Ammonium in the cytosol. Nitrite Reductase (NADPH) (EC 1.7.1.4), encoded by k141_194_27.
- 2 H+ [periplasm] + Nitrite [periplasm] + 3 Ubiquinol-8 [cytosol] → 2 H2O [periplasm] + Ammonium [periplasm] + 3 Ubiquinone-8 [cytosol]. Nitrite Reductase (Ubiquinole-8, periplasm), encoded by k141_87_71.
- 2 H+ [periplasm] + 3 Menaquinol 8 [cytosol] + Nitrite [periplasm] → 2 H2O [periplasm] + 3 Menaquinone 8 [cytosol] + Ammonium [periplasm]. Nitrite Reductase (Menaquinole-8, periplasm), encoded by k141_87_71.
- 4 H+ + 3 NADH + Nitrite → H2O + 3 NAD+ + Ammonium hydroxide in the cytosol. Nitrite reductase (NADH), encoded by k141_194_27.
- 4 H+ + 3 NADPH + Nitrite → H2O + 3 NADP+ + Ammonium hydroxide in the cytosol. Nitrite reductase (NADPH) (EC 1.7.1.4), encoded by k141_194_27.
- H2O + 2 H+ + (-)-Ureidoglycolate → CO2 + Glyoxylate + 2 Ammonium in the cytosol. Ureidoglycolate hydrolase (EC 3.5.1.116, 3.5.3.19), no gene assigned.
- L-Glutamate + H2O + NAD+ ⇌ 2-Oxoglutarate + 2 H+ + NADH + Ammonia in the cytosol. Glutamate dehydrogenase (NAD) (EC 1.4.1.2, 1.4.1.3, 1.4.1.4), encoded by k141_117_94.
- 2-Oxoglutarate + 2 Reduced ferredoxin + L-Glutamine + 2 H+ → 2 Oxidized ferredoxin + 2 L-Glutamate in the cytosol. L-glutamate ferredoxin oxidoreductase (EC 1.4.7.1), encoded by k141_67_42.

Genes: k141_11_10, k141_148_4, k141_94_42, k141_11_9, k141_117_94, k141_67_42, k141_127_41, k141_29_12, k141_71_60, k141_194_27, k141_87_71